Valine, leucine and isoleucine degradation in Clostridioides difficile 630
Subsystem of 272563.120 (emmamglass/PATHGENN), a genome-scale metabolic model of Clostridioides difficile 630. It holds 6 reactions and 3 genes.
The model file names no subsystems; reactions are grouped by the subsystem or pathway that their identifiers have in BiGG, VMH, KEGG or MetaCyc, so a group may be only a fragment of its pathway.
The model names genes by KEGG entries, such as cdf:CD630_22060. These are probably homologs, not this organism's own genes.

reaction | equation | compartment | EC | gene rule | PMID
(S)-Methylmalonate semialdehyde:NAD+ oxidoreductase | 3-Oxo-2-methylpropanoate + H2O + NAD <-> Methylmalonate + NADH + 2 H+ | cytosol | 1.2.1.3 | cdf:CD630_22060 | -
Isovaleryl-Coa Dehydrogenase | Isovaleryl-CoA + FAD <-> Dimethylacryloyl-CoA + FADH2 | cytosol | 1.3.8.4, 1.3.99.10, 1.3.99.3 | psyt:DSAG12_01122 | -
3-methyl-2-oxobutanoate dehydrogenase, 4-Methyl-2-oxopentanoate transforming | 4MOP + TPP + H+ <-> 3-Methyl-1-hydroxybutyl-TPP + CO2 | cytosol | 1.2.4.4 | vbs:EGM51_15505 | -
3-methyl-2-oxobutanoate dehydrogenase, 3-Methyl-2-oxopentanoate transforming | TPP + H+ + 3MOP <-> 2-Methyl-1-hydroxybutyl-TPP + CO2 | cytosol | 1.2.4.4 | vbs:EGM51_15505 | -
3-methyl-2-oxobutanoate dehydrogenase, 2-Methyl-1-hydroxypropyl-ThPP transforming | 2-Methyl-1-hydroxypropyl-TPP + Lipoamide <-> TPP + S-(2-Methylpropionyl)-dihydrolipoamide | cytosol | 1.2.4.4 | vbs:EGM51_15505 | -
3-methyl-2-oxobutanoate dehydrogenase | TPP + H+ + 3-Methyl-2-oxobutanoate <-> CO2 + 2-Methyl-1-hydroxypropyl-TPP | cytosol | 1.2.4.4 | vbs:EGM51_15505 | -

Genes: cdf:CD630_22060, vbs:EGM51_15505, psyt:DSAG12_01122